Reactions with no subsystem in Streptococcus pneumoniae SPAR95
Subsystem of AGORA2 Streptococcus pneumoniae SPAR95, a genome-scale metabolic model of Streptococcus pneumoniae SPAR95, version 2.01. It holds 4 reactions and 5 genes.

- ADP [cytosol] + 4 H+ [extracellular space] + phosphate [cytosol] → ATP [cytosol] + H2O [cytosol] + 3 H+ [cytosol]. ATP synthase (four protons for one ATP) (EC 3.6.3.14), encoded by SPAR95_RS10040 and SPAR95_RS10045 and unknown genes and SPAR95_RS10060 and unknown genes and SPAR95_RS10050 and SPAR95_RS10055.
- H+ + Menaquinol 8 + Trimethylamine N-oxide → H2O + Menaquinone 8 + trimethylamine in the cytosol. Trimethylamine N-oxide reductase (menaquinol 8) (EC 1.6.6.9), no gene assigned.
- 0.0079397 10-Formyltetrahydrofolate + 0.0079397 2-Demethylmenaquinone 8 + 0.0079397 5-Methyltetrahydrofolate + 0.0079397 acyl carrier protein + 0.0018061 Peptidoglycan polymer (n subunits) + 0.0079397 Adenosylcobalamin + 0.0018061 Anteisoheptadecanoyllipoteichoic acid (n=24), linked, unsubstituted + 0.0018061 Anteisoheptadecanoyllipoteichoic acid (n=24), linked, N-acetyl-D-glucosamine + 0.0018061 Anteisoheptadecanoyllipoteichoic acid (n=24), linked, D-alanine substituted + 0.0018061 Anteisoheptadecanoyllipoteichoic acid (n=24), linked, glucose substituted + 0.26756 L-alanine + 0.0079397 S-Adenosyl-L-methionine + 0.1934 L-arginine + 0.14833 L-asparagine + 0.14833 L-aspartate + 41.2914 ATP + 0.0079397 calcium(2+) + 0.0079397 Chloride + 0.0085871 cardiolipin (tetraoctadecanoyl, n-C18:0) + 0.0085871 cardiolipin (14-methyl-hexadecanoyl, anteiso-C17) + 0.0085871 cardiolipin (15-methyl-hexadecanoyl, iso-C17) + 0.0079397 CoA + 0.0079397 Co2+ + 0.026124 CTP + 0.0079397 Cu2+ + 0.056954 L-cysteine + 0.016179 dATP + 0.010697 dCTP + 0.010697 dGTP + DNA replication + 0.016179 dTTP + 0.0079397 FAD + 0.0079397 Fe2+ + 0.0079397 Fe3+ + 0.261 L-glutamine + 0.261 L-glutamate + 0.40933 Glycine + 0.0018061 glycerol teichoic acid (n=45), linked, unsubstituted + 0.0018061 glycerol teichoic acid (n=45), linked, D-ala substituted + 0.0018061 glycerol teichoic acid (n=45), linked, glucose substituted + 0.0079397 Reduced glutathione + 0.042403 GTP + 41.257 H+ + 0.081948 L-histidine + 0.0018061 Isoheptadecanoyllipoteichoic acid (n=24), linked, unsubstituted + 0.0018061 Isoheptadecanoyllipoteichoic acid (n=24), linked, N-acetyl-D-glucosamine + 0.0018061 Isoheptadecanoyllipoteichoic acid (n=24), linked, D-alanine substituted + 0.0018061 Isoheptadecanoyllipoteichoic acid (n=24), linked, glucose substituted + 0.27043 L-isoleucine + 0.0079397 potassium + 0.34746 L-leucine + 0.3237 L-lysine + 0.1135 L-methionine + 0.0079397 magnesium + 0.0079397 Mn2+ + 0.0079397 Menaquinone 8 + 0.0079397 NAD+ + 0.0079397 NADP+ + 0.0085871 phosphatidylethanolamine (dioctadecanoyl, n-C18:0) + 0.0085871 Phosphatidylethanolamine (14-methyl-hexadecanoyl, anteiso-C17) + 0.0085871 Phosphatidylethanolamine (15-methyl-hexadecanoyl, iso-C17) + 0.0085871 Phosphatidylglycerol (dioctadecanoyl, n-C18:0) + 0.0085871 Phosphatidylglycerol (14-methyl-hexadecanoyl, anteiso-C17) + 0.0085871 Phosphatidylglycerol (15-methyl-hexadecanoyl, iso-C17) + 0.17619 L-phenylalanine + 0.0079397 Protoheme + 0.16103 L-proline + Protein biosynthesis + 0.0079397 Putrescine + 0.0079397 Pyridoxal 5-phosphate + 0.0079397 Ubiquinone-8 + 0.0079397 Riboflavin + RNA transcription + 0.21675 L-serine + 0.0079397 Siroheme + 0.0079397 sulfate + 0.0079397 Spermidine + 0.0018061 Stearoyllipoteichoic acid (n=24), linked, unsubstituted + 0.0018061 Stearoyllipoteichoic acid (n=24), linked, N-acetyl-D-glucosamine + 0.0018061 Stearoyllipoteichoic acid (n=24), linked, D-alanine substituted + 0.0018061 Stearoyllipoteichoic acid (n=24), linked, glucose substituted + 0.0018061 minor teichoic acid (acetylgalactosamine glucose phosphate, n=30) + 0.0079397 5,6,7,8-Tetrahydrofolate + 0.0079397 Thiamine diphosphate + 0.18684 L-threonine + 0.054496 L-tryptophan + 0.11104 L-tyrosine + 0.0018061 Undecaprenyl diphosphate + 0.028225 UTP + 0.30772 L-valine + 0.0079397 Zinc → 0.0072242 Peptidoglycan polymer (n-1 subunits) + 41.257 ADP + 0.0079397 apoprotein + Produced biomass + 0.0079397 Cobinamide + 0.0079397 5,6-Dimethylbenzimidazole + 45.354 H2O + 41.2491 phosphate + 0.1849 Diphosphate in the cytosol. bio1, no gene assigned.
- 2-Demethylmenaquinol 8 + H+ + Trimethylamine N-oxide → 2-Demethylmenaquinone 8 + H2O + trimethylamine in the cytosol. Trimethylamine N-oxide reductase (demethylmenaquinol 8) (EC 1.6.6.9), no gene assigned.

Genes: SPAR95_RS10040, SPAR95_RS10045, SPAR95_RS10060, SPAR95_RS10050, SPAR95_RS10055